Vitamin B6 metabolism in Staphylococcus aureus LAC
Subsystem of 867914.5 (emmamglass/PATHGENN), a genome-scale metabolic model of Staphylococcus aureus LAC. It holds 7 reactions and 8 genes.
The model file names no subsystems; reactions are grouped by the subsystem or pathway that their identifiers have in BiGG, VMH, KEGG or MetaCyc, so a group may be only a fragment of its pathway.
Identifiers like eda:GWR55_17120 are KEGG genes, often of other species, which seem to stand in for this genome's matching genes.

1. PYRIDOXINE-4-DEHYDROGENASE-RXN (rxn38275_c), EC 1.1.1.65
   Pyridoxol + NADP ⇌ Pyridoxal + NADPH + H+  (cytosol)
   Genes: eda:GWR55_17120 or pcay:FRD00_18030 or lcy:LC20004_06985

2. Rxnbwi-11.D (rxn38691_c), EC 2.7.1.35
   ATP + Pyridoxal ⇌ Pyridoxal phosphate + ADP + H+  (cytosol)
   Genes: sau:SA0537 or rsk:RSKD131_0231

3. 2.7.1.35 (Plastidal) (rxn38692_c), EC 2.7.1.-
   ATP + Pyridoxol ⇌ Pyridoxine phosphate + ADP + H+  (cytosol)
   Genes: sau:SA0537 or rsk:RSKD131_0231

4. 2.7.1.35 (Plastidal) (rxn38694_c)
   PM + ATP ⇌ Pyridoxamine phosphate + ADP + H+  (cytosol)
   Genes: sau:SA0537 or rsk:RSKD131_0231

5. O-Phospho-4-hydroxy-L-threonine phospho-lyase (adding water) (rxn03446_c), EC 4.2.3.1
   4-(Phosphonooxy)-threonine + H2O → 4-Hydroxy-L-threonine + Phosphate  (cytosol)
   Genes: cfm:BJL90_20215 or sam:MW1216

6. NAD-dependent threonine 4-phosphate dehydrogenase (rxn03951_c), EC 1.1.1.262
   NAD + 4-(Phosphonooxy)-threonine ⇌ 2-Amino-3-oxo-4-phosphonooxybutyrate + NADH + H+  (cytosol)
   Genes: rhj:HZY79_12550

7. rxn05116 (rxn05116_c)
   H+ + 2-Amino-3-oxo-4-phosphonooxybutyrate → 3-Amino-2-oxopropyl phosphate + CO2  (cytosol)
   Genes: rhj:HZY79_12550

Genes: eda:GWR55_17120, pcay:FRD00_18030, lcy:LC20004_06985, sau:SA0537, rsk:RSKD131_0231, cfm:BJL90_20215, sam:MW1216, rhj:HZY79_12550